AGORA2 Staphylococcus capitis VCU116: Glycine, serine, alanine, and threonine metabolism
Organism: Staphylococcus capitis VCU116
23 reactions and 31 genes.

reaction | equation | compartment | EC | gene rule | PMID
aspartate kinase, irreversible | L-aspartate + ATP => 4-Phospho-L-aspartate + ADP | cytosol | - | 904334.4.2065.peg or 904334.4.2133.peg | -
aspartate-semialdehyde dehydrogenase | L-Aspartate 4-semialdehyde + NADP+ + phosphate <=> 4-Phospho-L-aspartate + H+ + NADPH | cytosol | 1.2.1.11 | 904334.4.2134_2.peg | -
choline dehydrogenase | Choline + NAD+ => betaine aldehyde + H+ + NADH | cytosol | 1.1.1.-, 1.1.1.1 | (WP_002432573.1 or SEVCU116_RS08450) or (WP_002432801.1 or WP_002432333.1) | -
betaine-aldehyde dehydrogenase | betaine aldehyde + H2O + NAD+ => glycine betaine + 2 H+ + NADH | cytosol | 1.2.1.8 | SEVCU116_RS08455 | -
betaine-aldehyde dehydrogenase | betaine aldehyde + H2O + NADP+ => glycine betaine + 2 H+ + NADPH | cytosol | 1.2.1.8 | SEVCU116_RS08455 | -
glycerate dehydrogenase | H+ + 3-hydroxypyruvate + NADH <=> D-glycerate + NAD+ | cytosol | 1.1.1.29 | (SEVCU116_RS08865 or SEVCU116_RS03255) or (SEVCU116_RS03255 or SEVCU116_RS08865) or (SEVCU116_RS08865 or SEVCU116_RS03255) | -
Glycerate dehydrogenase (NADP) | H+ + 3-hydroxypyruvate + NADPH <=> D-glycerate + NADP+ | cytosol | 1.1.1.79, 1.1.1.81 | (SEVCU116_RS03255 or SEVCU116_RS08865) or (SEVCU116_RS08865 or SEVCU116_RS03255) | -
homoserine dehydrogenase (NADH) | L-homoserine + NAD+ <=> L-Aspartate 4-semialdehyde + H+ + NADH | cytosol | 1.1.1.3 | 904334.4.2066.peg | -
homoserine dehydrogenase (NADPH) | L-homoserine + NADP+ <=> L-Aspartate 4-semialdehyde + H+ + NADPH | cytosol | 1.1.1.3 | 904334.4.2066.peg | -
homoserine kinase | ATP + L-homoserine => ADP + H+ + O-phosphonato-L-homoserine(2-) | cytosol | 2.7.1.39 | 904334.4.2068_6.peg | -
Threonine Synthase | H2O + O-phosphonato-L-homoserine(2-) => phosphate + L-threonine | cytosol | 4.2.3.1 | 904334.4.2067.peg | -
Threonine aldolase | L-threonine => Acetaldehyde + Glycine | cytosol | - | 904334.4.2053.peg | -
glycine-cleavage complex | Glycine + H+ + Lipoylprotein => S-Aminomethyldihydrolipoylprotein + CO2 | cytosol | 1.4.4.2 | SEVCU116_RS11470 or SEVCU116_RS11475 | -
glycine cleavage complex | S-Aminomethyldihydrolipoylprotein + 5,6,7,8-Tetrahydrofolate => Dihydrolipolprotein + 5,10-Methylenetetrahydrofolate + Ammonium | cytosol | 2.1.2.10 | (SEVCU116_RS00595 and SEVCU116_RS11480) or (SEVCU116_RS09715 or WP_002435377.1) | -
glycine-cleavage complex | Dihydrolipolprotein + NAD+ => H+ + Lipoylprotein + NADH | cytosol | 1.8.1.4 | WP_002433312.1 or (unknown gene and SEVCU116_RS00595) or (SEVCU116_RS00595 and SEVCU116_RS11470 and SEVCU116_RS11475) | -
Glycine Hydroxymethyltransferase, Reversible | L-serine + 5,6,7,8-Tetrahydrofolate <=> Glycine + H2O + 5,10-Methylenetetrahydrofolate | cytosol | 2.1.2.1 | 904334.4.967.peg | -
glycine C-acetyltransferase irreversible | Acetyl-CoA + Glycine => L-2-amino-3-oxobutanoic acid + CoA | cytosol | - | 904334.4.1685_4.peg | -
L-threonine dehydrogenase | NAD+ + L-threonine => L-2-amino-3-oxobutanoic acid + H+ + NADH | cytosol | 1.1.1.103 | 904334.4.1692.peg | -
L-Threonine Deaminase | L-threonine => 2-Oxobutanoate + Ammonium | cytosol | 4.3.1.19 | 904334.4.9_3.peg | -
3-Phospho-D-glycerateNAD+ 2-oxidoreductase | 3-Phospho-D-glycerate + NAD+ <=> 3-phosphonatooxypyruvate(3-) + H+ + NADH | cytosol | 1.1.1.95 | 904334.4.341.peg or 904334.4.644.peg or 904334.4.657.peg | -
Phosphoserine Transaminase | 3-phosphonatooxypyruvate(3-) + L-glutamate => 2-Oxoglutarate + O-Phospho-L-serine | cytosol | 2.6.1.52 | 904334.4.340_3.peg | -
Phosphoserine Phosphatase (L-Serine) | H2O + O-Phospho-L-serine => phosphate + L-serine | cytosol | 3.1.3.3 | 904334.4.342_4.peg | -
L-Serine hydro-lyase (adding homocysteine) | Hydrogen sulfide + L-serine => L-cysteine + H2O | cytosol | - | SEVCU116_RS01180 | -